Aminosugar metabolism in Enterococcus avium ATCC 14025
Subsystem of AGORA 1.03 Enterococcus avium ATCC 14025, a genome-scale metabolic model of Enterococcus avium ATCC 14025. It holds 14 reactions and 18 genes.

reaction | equation | compartment | EC | gene rule | PMID
AHEXASE3: Hexosaminidase | N,N-diacetylchitobiose + H2O <=> 2 N-acetyl-D-glucosamine | cytosol | 3.2.1.52 | g.29873.CDS.2789 or g.29873.CDS.1599 | -
ACGAMK: N-Acetylglucosamine Kinase | N-acetyl-D-glucosamine + ATP => N-acetyl-D-glucosamine 6-phosphate(2-) + ADP + H+ | cytosol | 2.7.1.59 | - | -
ACGAMPM: Phosphoacetylglucosamine Mutase | N-acetyl-D-glucosamine 6-phosphate(2-) <=> N-Acetyl-D-glucosamine 1-phosphate | cytosol | 5.4.2.3 | g.29873.CDS.4536 | -
UAGDP: UDP-N-Acetylglucosamine Diphosphorylase | N-Acetyl-D-glucosamine 1-phosphate + H+ + UTP => Diphosphate + UDP-N-acetyl-alpha-D-glucosamine(2-) | cytosol | 2.7.7.23 | 1140002.3.peg.1497 | -
UAG2E: UDP-N-acetylglucosamine 2-epimerase | UDP-N-acetyl-alpha-D-glucosamine(2-) <=> UDP-N-acetyl-D-mannosamine | cytosol | 5.1.3.14 | g.29873.CDS.1623 or g.29873.CDS.4317 | -
UACMAMAT: beta-1,4-N-acetylmannosaminyltransferase | UDP-N-acetyl-D-mannosamine + Undecaprenyl diphospho N-acetyl-glucosamine <=> N-Acetyl-beta-D-mannosaminyl-1,4-N-acetyl-D- glucosaminyldiphosphoundecaprenol + H+ + UDP | cytosol | - | g.29873.CDS.1227 | -
UAG2EMA: UDP-N-acetyl-D-glucosamine 2-epimerase (Hydrolysis) | H2O + UDP-N-acetyl-alpha-D-glucosamine(2-) <=> N-acetyl-D-mannosamine + H+ + UDP | cytosol | 3.2.1.183, 5.1.3.14, 5.1.3.7 | g.29873.CDS.4317 or g.29873.CDS.1623 | -
UAG4E: UDP-N-Acetylglucosamine 4-Epimerase | UDP-N-acetyl-alpha-D-glucosamine(2-) <=> UDP-N-acetyl-D-galactosamine(2-) | cytosol | 5.1.3.2, 5.1.3.7 | g.29873.CDS.2265 or g.29873.CDS.2190 | -
UAGCVT_r: UDP-N-acetylglucosamine 1-carboxyvinyltransferase (EC 2.5.1.7) | Phosphoenolpyruvate + UDP-N-acetyl-alpha-D-glucosamine(2-) <=> phosphate + UDP-N-acetyl-3-O-(1-carboxyvinyl)-D-glucosamine | cytosol | 2.5.1.7 | g.29873.CDS.3590 or g.29873.CDS.3978 | -
AGDC: N-Acetylglucosamine-6-Phosphate Deacetylase | N-acetyl-D-glucosamine 6-phosphate(2-) + H2O => acetate + D-Glucosamine 6-phosphate | cytosol | 3.5.1.25 | g.29873.CDS.4561 | -
G6PDA: Glucosamine-6-Phosphate Deaminase | D-Glucosamine 6-phosphate + H2O => D-Fructose 6-phosphate + Ammonium | cytosol | 3.5.99.6 | g.29873.CDS.2814 or g.29873.CDS.2194 | -
GF6PTA: Glutamine-Fructose-6-Phosphate Transaminase | D-Fructose 6-phosphate + L-glutamine => D-Glucosamine 6-phosphate + L-glutamate(1-) | cytosol | 2.6.1.16 | 1140002.3.peg.4499 | -
AMANAPEr: N-acetylmannosamine 6-phosphate epimerase | N-acetyl-D-mannosamine 6-phosphate(2-) <=> N-acetyl-D-glucosamine 6-phosphate(2-) | cytosol | 5.1.3.9 | g.29873.CDS.2891 or g.29873.CDS.2879 | -
UDPGALM: UDPgalactopyranose mutase | UDP-D-galactose(2-) => UDP-D-galacto-1,4-furanose | cytosol | 5.4.99.9 | g.29873.CDS.1619 | -

Genes: g.29873.CDS.4536, g.29873.CDS.4561, g.29873.CDS.2789, g.29873.CDS.1599, g.29873.CDS.2891, g.29873.CDS.2879, g.29873.CDS.2814, g.29873.CDS.2194, 1140002.3.peg.4499, g.29873.CDS.1227, g.29873.CDS.1623, g.29873.CDS.4317, g.29873.CDS.2265, g.29873.CDS.2190, g.29873.CDS.3590, g.29873.CDS.3978, 1140002.3.peg.1497, g.29873.CDS.1619